Generated by homology with MetaCyc database (JunGeng/Microbiota-D3): bile acids degradation
Organism: an organism or community that the file does not name
5 reactions and 3 genes.

- glycocholate + H2O -> cholate + glycine in the system. glycocholate hydrolase (EC 3.5.1.24), encoded by YP_007823137.1.
- 12alpha-hydroxy-3-oxochol-4,6-dien-24-oyl-CoA + NADH + H+ -> 12alpha-hydroxy-3-oxochol-4-en-24-oyl-CoA + NAD+ in the system. 12alpha-hydroxy-3-oxochol-4,6-dien-24-oyl-CoA 6-reductase (EC 1.3.1.114), encoded by YP_007824541.1 or YP_007825125.1.
- 12alpha-hydroxy-3-oxochol-4-en-24-oyl-CoA + NADH + H+ -> 12alpha-hydroxy-3-oxocholan-24-oyl-CoA + NAD+ in the system. 12alpha-hydroxy-3-oxochol-4-en-24-oyl-CoA 4-reductase (EC 1.3.1.114), encoded by YP_007824541.1 or YP_007825125.1.
- 3-oxochol-4,6-dien-24-oyl-CoA + NADH + H+ -> 3-oxochol-4-en-24-oyl-CoA + NAD+ in the system. 3-oxochol-4,6-dien-24-oyl-CoA 6-reductase (EC 1.3.1.114), encoded by YP_007824541.1 or YP_007825125.1.
- 3-oxochol-4-en-24-oyl-CoA + NADH + H+ -> 3-oxocholan-24-oyl-CoA + NAD+ in the system. 3-oxochol-4-en-24-oyl-CoA 4-reductase (EC 1.3.1.114), encoded by YP_007824541.1 or YP_007825125.1.